Polycyclic aromatic hydrocarbon degradation in Brucella abortus (strain S19)
Subsystem of Path2Models BMID000000140837, a genome-scale metabolic model of Brucella abortus (strain S19). It holds 7 reactions and 8 genes.
The model assigns no subsystems; reactions are grouped by the KEGG pathway of their KEGG reaction, so a group may be only a fragment of its pathway. Arrows are two-way because the pipeline did not curate directions.

- 2 H(+) + 3-carboxy-cis,cis-muconate(3-) <=> 3,4-dihydroxybenzoate + dioxygen in the intracellular. Protocatechuate:oxygen 3,4-oxidoreductase (decyclizing) (EC 1.13.11.3), encoded by BAbS19_II05570 or BAbS19_II05580 or MetaCyc_GHI6_2600_MONOMER. KEGG R01631.
- 2 H(+) + NADH(2-) + salicylate + dioxygen <=> CO(2) + catechol + H2O + NAD(+) in the intracellular. salicylate,NADH:oxygen oxidoreductase (1-hydroxylating, decarboxylating) (EC 1.14.13.1), encoded by BAbS19_I07190 or MetaCyc_GHI6_709_MONOMER or MetaCyc_GHI6_904_MONOMER. KEGG R00818.
- 2 H(+) + NADH(2-) + 1-hydroxy-2-naphthoate + dioxygen <=> CO(2) + H2O + NAD(+) + naphthalene-1,2-diol in the intracellular. 1-hydroxy-2-naphthoate,NADH:oxygen oxidoreductase (2-hydroxylating, decarboxylating) (EC 1.14.13.1, 1.14.13.135), encoded by BAbS19_I07190. KEGG R05632.
- 2 H(+) + dioxygen + acene + 2 e(-) <=> Anthracene-9,10-dihydrodiol in the intracellular. R07687 (EC 1.14.-.-), encoded by BAbS19_II07720. KEGG R07687.
- 1-phenanthrol + CH3-R <=> L-argininium(1+) + 1-methoxyphenanthrene in the intracellular. R05657 (EC 2.1.1.-), encoded by BAbS19_I15020. KEGG R05657.
- CH3-R + 1-Hydroxy-6-methoxypyrene <=> 1,6-Dimethoxypyrene + L-argininium(1+) in the intracellular. R09180 (EC 2.1.1.-), encoded by BAbS19_I15020. KEGG R09180.
- H(+) + S-adenosyl-L-homocysteine + 1-Methoxypyrene <=> S-adenosyl-L-methionine + 1-Hydroxypyrene in the intracellular. R09177 (EC 2.1.1.-), encoded by BAbS19_I15020. KEGG R09177.